Escherichia coli str. K-12 substr. MG1655 (brsynth/rpExtractSink): seed:Isoprenoid Biosynthesis/AcetylCoA and AcetoacetylCoA to IsopentenylPP
Organism: Escherichia coli K-12
10 reactions and 8 genes.
The model file names no subsystems; reactions are grouped by the subsystem or pathway that their identifiers have in BiGG, VMH, KEGG or MetaCyc, so a group may be only a fragment of its pathway.

reaction | equation | compartment | EC | gene rule | PMID
R1D0E6BA2 | H(+) + pyruvate + D-glyceraldehyde 3-phosphate → CO2 + 1-deoxy-D-xylulose 5-phosphate | cytoplasm | 2.2.1.7 | DXS_ECOLI | -
R44EABFA5 | H(+) + NADPH + 1-deoxy-D-xylulose 5-phosphate → 2-C-methyl-D-erythritol 4-phosphate + NADP(+) | cytoplasm | 1.1.1.267 | DXR_ECOLI | -
RA5E05149 | H(+) + 2-C-methyl-D-erythritol 4-phosphate + CTP → diphosphate + 4-CDP-2-C-methyl-D-erythritol | cytoplasm | 2.7.7.60 | ISPD_ECOLI | -
R6DC5ED65 | 4-CDP-2-C-methyl-D-erythritol + ATP → H(+) + 4-CDP-2-C-methyl-D-erythritol 2-phosphate + ADP | cytoplasm | 2.7.1.148 | ISPE_ECOLI | -
R870CDBC7 | 4-CDP-2-C-methyl-D-erythritol 2-phosphate → 2-C-methyl-D-erythritol 2,4-cyclic diphosphate + CMP | cytoplasm | 4.6.1.12 | ISPF_ECOLI | -
R553C4BBD | H(+) + NADH + (2E)-4-hydroxy-3-methylbut-2-enyl diphosphate → dimethylallyl diphosphate + H2O + NAD(+) | cytoplasm | 1.17.1.2 | ISPH_ECOLI | -
R4D22A370 | dimethylallyl diphosphate ⇌ isopentenyl diphosphate | cytoplasm | 5.3.3.2 | IDI_ECOLI | -
R4E5FD3D5 | (2E)-geranyl diphosphate + isopentenyl diphosphate → diphosphate + (2E,6E)-farnesyl diphosphate | cytoplasm | 2.5.1.10 | ISPA_ECOLI | -
RBCEFD4FC | dimethylallyl diphosphate + isopentenyl diphosphate → (2E)-geranyl diphosphate + diphosphate | cytoplasm | 2.5.1.1 | ISPA_ECOLI | -
R5BA06EDB | H(+) + NADH + (2E)-4-hydroxy-3-methylbut-2-enyl diphosphate → H2O + NAD(+) + isopentenyl diphosphate | cytoplasm | 1.17.1.2 | ISPH_ECOLI | -